Hyphomicrobium-nitrativorans (paromita98/RECONSTRUCTION-OF-GENOME-SCALE-METABOLIC-MODEL): S-adenosyl-L-methionine cycle II
Organism: Hyphomicrobium nitrativorans
4 reactions and 2 genes.

- Homocysteine + 5-Methyltetrahydropteroyltri-L-glutamate → L-Methionine + Tetrahydropteroyltri-L-glutamate in the cytosol. 5-Methyltetrahydropteroyltri-L-glutamate:L-homocysteine S-methyltransferase (EC 2.1.1.14), encoded by NC_022997_1_1961181_1963538.
- H2O + ATP + L-Methionine → H+ + Phosphate + PPi + S-Adenosyl-L-methionine in the cytosol. ATP:L-methionine S-adenosyltransferase (EC 2.5.1.6, 2.4.2.13), encoded by NC_022997_1_1596414_1597613.
- 5-Methyltetrahydropteroyltri-L-glutamate + Selenohomocysteine ⇌ Tetrahydropteroyltri-L-glutamate + Selenomethionine in the cytosol. 5-methyltetrahydropteroyltri-L-glutamate:L-selenohomocysteine Se-methyltransferase (EC 2.1.1.14), encoded by NC_022997_1_1961181_1963538.
- H2O + ATP + Selenomethionine → H+ + Phosphate + PPi + Se-Adenosylselenomethionine in the cytosol. ATP:L-selenomethione S-adenosyltransferase (EC 2.5.1.6, 2.4.2.13), encoded by NC_022997_1_1596414_1597613.